One subsystem of AGORA2 Escherichia coli O157 H7 str EC4045, a genome-scale metabolic model of Escherichia coli O157 H7 str EC4045, version 2.01: 6 reactions and 3 genes.

- Cyanate + Water -> Carbamate in the cytosol. carbamate hydro-lyase (EC 4.2.1.104), encoded by ECH7EC4045_RS11300.
- Carbamate + 2 proton <-> Carbon dioxide + Ammonium in the cytosol. carbamate hydro-lyase (EC 4.2.1.104), encoded by ECH7EC4045_RS11300.
- Cyanate + proton + Bicarbonate <-> Carbamate + Carbon dioxide in the cytosol. Cyanate C-N-lyase, encoded by ECH7EC4045_RS11300.
- Nicotinamide adenine dinucleotide - reduced + 2 Nitric oxide + 2 O2 -> proton + Nicotinamide adenine dinucleotide + 2 Nitrate in the cytosol. nitric oxide dioxygenase (EC 1.14.12.17), encoded by 444448.5.663_88.peg.
- Nicotinamide adenine dinucleotide phosphate - reduced + 2 Nitric oxide + 2 O2 -> proton + Nicotinamide adenine dinucleotide phosphate + 2 Nitrate in the cytosol. nitric oxide dioxygenase (EC 1.14.12.17), encoded by 444448.5.663_88.peg.
- Water + 2 proton + (-)-Ureidoglycolate -> Carbon dioxide + glyoxylate + 2 Ammonium in the cytosol. Ureidoglycolate hydrolase (EC 3.5.3.19), encoded by ECH7EC4045_RS10470.

Subsystem: Nitrogen metabolism